One subsystem of AGORA2 Bacillus cereus MC118, a genome-scale metabolic model of Bacillus cereus MC118, version 2.01: 19 reactions and 52 genes.

reaction | equation | compartment | EC | gene rule | PMID
alpha-amino acid:NADP+ oxidoreductase (deaminating) | alpha-Amino acid + H2O + NADP+ <=> 2-Oxocarboxylate + NADPH + Ammonium | cytosol | - | WP_002145827.1 or II1_RS21570 | -
L-amino-aicd:NAD+ oxidoreductase (deaminating) | H2O + L-2-Amino acid + NAD+ <=> 2-Oxocarboxylate + NADH + Ammonium | cytosol | - | II1_RS21570 or WP_002145827.1 | -
2-Oxo-acid carboxy-lyase | 2-Oxocarboxylate + H+ <=> Aldehyde + CO2 | cytosol | - | II1_RS09950 | -
primary_alcohol:NAD+ oxidoreductase | Primary alcohol + NAD+ <=> Aldehyde + H+ + NADH | cytosol | - | WP_002159032.1 or WP_002161597.1 or WP_002158029.1 or II1_RS00985 or WP_002161002.1 or II1_RS19140 or II1_RS15335 | -
D-Amino acid:pyruvate aminotransferase | D-Amino acid + H+ + Pyruvate <=> 2-Oxocarboxylate + D-alanine | cytosol | - | WP_002158000.1 or WP_002159840.1 | -
ADP:alpha-D-aldose-1-phosphate adenylyltransferase | ADP + beta-L-Aldose 1-phosphate <=> ADP-aldose + phosphate | cytosol | - | WP_002158655.1 | -
Amide hydrolase | Amide + H2O <=> R total + Ammonium | cytosol | - | (II1_RS08235 or WP_002159398.1 or II1_RS15210 or WP_002157969.1) or (II1_RS22430 or II1_RS07335 or WP_002161540.1 or WP_002161142.1 or WP_002161293.1 or II1_RS23800) | -
cyclic 2,3-diphosphoglycerate synthase | 2,3-bisphosphonato-D-glycerate(5-) + ATP + H+ <=> ADP + Cyclic 2,3-bisphospho-D-glycerate + phosphate | cytosol | - | II1_RS14060 or WP_002159614.1 | -
2-Deoxyribonucleoside triphosphate:oxydized-thioredoxin 2-oxidoreductase | 2-Deoxyribonucleoside triphosphate + H2O + Oxidized thioredoxin <=> Ribonucleoside triphosphate + Reduced thioredoxin | cytosol | - | WP_002160930.1 | -
D-Glyceraldehyde 3-phosphate phosphatase | L-arginine + Glyceraldehyde 3-phosphate <=> H+ + L-N2-(2-Carboxyethyl)arginine + phosphate | cytosol | - | II1_RS05975 or II1_RS06215 or WP_002068497.1 or WP_002159770.1 | -
Carboxylic Acid Dissociation | CO2 + H2O <=> H+ + Bicarbonate | cytosol | 4.2.1.1 | WP_002162379.1 or II1_RS23220 or WP_002160110.1 or II1_RS05835 or WP_002159926.1 or II1_RS13135 | -
Peptidylproline Cis-Trans-Isomerase | Peptidylproline-(Omega=0) <=> Peptidylproline-(Omega=180) | cytosol | 5.2.1.8 | WP_002157949.1 or WP_002159010.1 or WP_002158900.1 or WP_016100560.1 | -
alcohol:NAD+ oxidoreductase | 2-Hydroxymethylnaphthalene + NAD+ <=> 2-Naphthaldehyde + H+ + NADH | cytosol | - | WP_002161002.1 or II1_RS00985 or WP_002158029.1 or WP_002159032.1 or WP_002161597.1 or II1_RS15335 or II1_RS19140 | -
alcohol:NAD+ oxidoreductase | 1-Hydroxymethylnaphthalene + NAD+ <=> 1-Naphthaldehyde + H+ + NADH | cytosol | - | WP_002161002.1 or II1_RS00985 or WP_002159032.1 or WP_002161597.1 or WP_002158029.1 or II1_RS15335 or II1_RS19140 | -
[Acetyl-CoA carboxylase] phosphate phosphohydrolase | [Acetyl-CoA carboxylase] phosphate + H2O <=> [Acetyl-CoA carboxylase] + H+ + phosphate | cytosol | - | WP_002159779.1 or WP_002161081.1 | -
Peroxidase (Multiple Substrates) | Hydrogen peroxide + methanol => formaldehyde + 2 H2O | cytosol | 1.11.1.21, 1.11.1.6, 1.11.1.7 | II1_RS27945 or WP_002161334.1 or WP_002162341.1 or WP_002158904.1 or II1_RS24020 or II1_RS14185 or II1_RS03000 | -
Secondary_alcohol:NAD+ oxidoreductase | Secondary alcohol + NAD+ <=> H+ + Ketone + NADH | cytosol | - | II1_RS19140 or II1_RS15335 or WP_002161597.1 or WP_002159032.1 or WP_002158029.1 or WP_002161002.1 or II1_RS00985 | -
CTP:D-Tagatose 6-Phosphate 1-Phosphotransferase | D-tagatofuranose 6-phosphate(2-) + CTP <=> D-tagatofuranose 1,6-bisphosphate(4-) + CDP + H+ | cytosol | - | WP_002159650.1 or II1_RS01705 or II1_RS01700 | -
ITP:D-Tagatose 6-Phosphate 1-Phosphotransferase | D-tagatofuranose 6-phosphate(2-) + ITP(3-) <=> D-tagatofuranose 1,6-bisphosphate(4-) + H+ + IDP(3-) | cytosol | - | II1_RS01700 or II1_RS01705 or WP_002159650.1 | -

Genes: WP_002145827.1, II1_RS21570, WP_002158655.1, II1_RS08235, WP_002159398.1, II1_RS15210, WP_002157969.1, II1_RS22430, II1_RS07335, WP_002161540.1, WP_002161142.1, WP_002161293.1, II1_RS23800, II1_RS14060, WP_002159614.1, WP_002160930.1, II1_RS05975, II1_RS06215, WP_002068497.1, WP_002159770.1, WP_002162379.1, II1_RS23220, WP_002160110.1, II1_RS05835, WP_002159926.1, II1_RS13135, WP_002157949.1, WP_002159010.1, WP_002158900.1, WP_016100560.1, II1_RS09950, WP_002161002.1, II1_RS00985, WP_002158029.1, WP_002159032.1, WP_002161597.1, II1_RS15335, II1_RS19140, WP_002159779.1, WP_002161081.1, II1_RS27945, WP_002161334.1, WP_002162341.1, WP_002158904.1, II1_RS24020, II1_RS14185, II1_RS03000, WP_002158000.1, WP_002159840.1, WP_002159650.1, II1_RS01705, II1_RS01700

Subsystem: Miscellaneous